Tyrosine metabolism in Haemophilus influenzae (strain PittGG)
Subsystem of Path2Models BMID000000140343, a genome-scale metabolic model of Haemophilus influenzae (strain PittGG). It holds 4 reactions and 3 genes.
The model assigns no subsystems; reactions are grouped by the KEGG pathway of their KEGG reaction, so a group may be only a fragment of its pathway. Arrows are two-way because the pipeline did not curate directions.

1. 3,4-dihydroxyphenylethyleneglycol:NAD+ oxidoreductase, EC 1.1.1.1
   3,4-dihydroxyphenylethyleneglycol + NAD(+) <-> H(+) + NADH(2-) + 3,4-dihydroxymandelaldehyde  (intracellular)
   Genes: CGSHiGG_03525
   KEGG R04880

2. L-tyrosine:2-oxoglutarate aminotransferase, EC 2.6.1.1, 2.6.1.5, 2.6.1.57, 2.6.1.9
   2-oxoglutarate + L-tyrosine zwitterion <-> 3-(4-hydroxyphenyl)pyruvate + L-glutamate  (intracellular)
   Genes: CGSHiGG_10005 or CGSHiGG_05595
   KEGG R00734

3. L-Tyrosine:oxygen oxidoreductase (deaminating), EC 1.4.3.2
   H(+) + H2O + dioxygen + L-tyrosine zwitterion <-> H(+) + NH4(+) + 3-(4-hydroxyphenyl)pyruvate + hydrogen peroxide  (intracellular)
   Genes: CGSHiGG_05595 or CGSHiGG_10005
   KEGG R00729

4. L-tyrosine:pyruvate aminotransferase, EC 2.6.1.58
   pyruvate + L-tyrosine zwitterion <-> 3-(4-hydroxyphenyl)pyruvate + L-alanine zwitterion  (intracellular)
   Genes: CGSHiGG_05595 or CGSHiGG_10005
   KEGG R09254

Genes: CGSHiGG_03525, CGSHiGG_10005, CGSHiGG_05595